# Metabolic pathways - Lawsonibacter asaccharolyticus (part 2 of 4)
KEGG pathway lasa01100
Organism: Lawsonibacter asaccharolyticus (Prokaryotes > Bacteria > Clostridia > Lawsonibacter)
Genes are placed on KEGG's reference pathway by orthology. The organism may not use every step.

## Arginine biosynthesis, ornithine => arginine (module M00844, complete in this genome)
3. N-(L-Arginino)succinate <=> L-Arginine + Fumarate. N-(L-Arginino)succinate <=> Fumarate + L-Arginine (R01086, EC 4.3.2.1). Catalysed by argininosuccinate lyase: argH (L9O85_12325).

## Glycogen biosynthesis, glucose-1P => glycogen/starch (module M00854, complete in this genome)
1. D-Glucose 1-phosphate <=> UDP-glucose. Reaction R00289. No gene is listed for this step.
2. UDP-glucose <=> Amylose. Reaction R00292. No gene is listed for this step.
3. From the substrate of step 1: D-Glucose 1-phosphate <=> ADP-glucose. ATP + D-Glucose 1-phosphate <=> Diphosphate + ADP-glucose (R00948, EC 2.7.7.27). Catalysed by glucose-1-phosphate adenylyltransferase: glgD (L9O85_01665), L9O85_01670.
4. ADP-glucose <=> Amylose. ADP-glucose + Amylose <=> ADP + Amylose (R02421, EC 2.4.1.21). Catalysed by starch synthase: glgA (L9O85_01660).
5. Amylose <=> Starch (R02110, EC 2.4.1.18). Catalysed by 1,4-alpha-glucan branching enzyme: glgB (L9O85_01675).

## Cysteine biosynthesis, serine => cysteine (module M00021, complete in this genome)
1. L-Serine <=> O-Acetyl-L-serine. L-Serine + Acetyl-CoA <=> O-Acetyl-L-serine + CoA (R00586, EC 2.3.1.30). Catalysed by serine O-acetyltransferase: cysE (L9O85_10305).
2. O-Acetyl-L-serine + Hydrogen sulfide <=> L-Cysteine. O-Acetyl-L-serine + Hydrogen sulfide <=> L-Cysteine + Acetate (R00897, EC 2.5.1.47). Catalysed by cysteine synthase: cysK (L9O85_04770), cysK (L9O85_08685).

## Phosphate acetyltransferase-acetate kinase pathway, acetyl-CoA => acetate (module M00579, complete in this genome)
1. Acetyl-CoA <=> Acetyl phosphate. Acetyl-CoA + Orthophosphate <=> CoA + Acetyl phosphate (R00230, EC 2.3.1.8). Catalysed by phosphate acetyltransferase: pta (L9O85_01290).
2. Acetyl phosphate <=> Acetate. ATP + Acetate <=> ADP + Acetyl phosphate (R00315, EC 2.7.2.1). Catalysed by acetate kinase: L9O85_12000.

## UDP-Galf biosynthesis, UDP-Glc => UDP-Galf (module M01004, complete in this genome)
1. UDP-glucose <=> UDP-alpha-D-galactose (R00291, EC 5.1.3.2). Catalysed by UDP-glucose 4-epimerase: galE (L9O85_02040).
2. UDP-alpha-D-galactose <=> UDP-alpha-D-galactofuranose (R00505, EC 5.4.99.9). Catalysed by UDP-galactopyranose mutase: glf (L9O85_14800).

## Cobalamin biosynthesis, anaerobic, uroporphyrinogen III => sirohydrochlorin => cobyrinate a,c-diamide (module M00924, partly present)
1. Uroporphyrinogen III <=> Precorrin 2. Reaction R03194. No gene is listed for this step.
2. Precorrin 2 <=> Sirohydrochlorin. Reaction R03947. No gene is listed for this step.
3. Sirohydrochlorin <=> Cobalt-sirohydrochlorin. Sirohydrochlorin + Cobalt ion <=> Cobalt-sirohydrochlorin + 2 H+ (R05807, EC 4.99.1.3). Catalysed by sirohydrochlorin cobaltochelatase: L9O85_06700.
4. Cobalt-sirohydrochlorin <=> Cobalt-factor III. Cobalt-sirohydrochlorin + S-Adenosyl-L-methionine <=> Cobalt-factor III + S-Adenosyl-L-homocysteine (R05808, EC 2.1.1.151). Catalysed by precorrin-2/cobalt-factor-2 C20-methyltransferase: cobI (L9O85_06710).
5. Cobalt-factor III <=> Cobalt-precorrin 4. S-Adenosyl-L-methionine + Cobalt-factor III + Reduced acceptor <=> S-Adenosyl-L-homocysteine + Cobalt-precorrin 4 + Acceptor (R11580, EC 2.1.1.272). Catalysed by precorrin-3B C17-methyltransferase / cobalt-factor III methyltransferase: cobJ (L9O85_06730).
6. Cobalt-precorrin 4 <=> Cobalt-precorrin 5A. Cobalt-precorrin 4 + S-Adenosyl-L-methionine <=> Cobalt-precorrin 5A + S-Adenosyl-L-homocysteine (R05810, EC 2.1.1.271). Catalysed by precorrin-4/cobalt-precorrin-4 C11-methyltransferase: cobM (L9O85_06720).
7. Cobalt-precorrin 5A <=> Cobalt-precorrin 5B. Cobalt-precorrin 5A + H2O <=> Cobalt-precorrin 5B + Acetaldehyde (R07772, EC 3.7.1.12). Catalysed by cobalt-precorrin 5A hydrolase: L9O85_06725.
8. Cobalt-precorrin 5B <=> Cobalt-precorrin 6. Cobalt-precorrin 5B + S-Adenosyl-L-methionine <=> Cobalt-precorrin 6 + S-Adenosyl-L-homocysteine (R07773, EC 2.1.1.195). Catalysed by cobalt-precorrin-5B (C1)-methyltransferase: cbiD (L9O85_06705).
9. Cobalt-precorrin 6 <=> Cobalt-dihydro-precorrin 6. Cobalt-precorrin 6 + NADH + H+ <=> Cobalt-dihydro-precorrin 6 + NAD+ (R05812, EC 1.3.1.106). Catalysed by precorrin-6A/cobalt-precorrin-6A reductase: cobK (L9O85_06735).
10. Cobalt-dihydro-precorrin 6 <=> Cobalt-precorrin 7. Cobalt-dihydro-precorrin 6 + S-Adenosyl-L-methionine <=> Cobalt-precorrin 7 + S-Adenosyl-L-homocysteine + CO2 (R07774, EC 2.1.1.196). Catalysed by precorrin-6B C5,15-methyltransferase / cobalt-precorrin-6B C5,C15-methyltransferase: cbiE (L9O85_06740).
11. Cobalt-precorrin 7 <=> Cobalt-precorrin 8. Cobalt-precorrin 7 + S-Adenosyl-L-methionine <=> Cobalt-precorrin 8 + S-Adenosyl-L-homocysteine (R07775, EC 2.1.1.289). Catalysed by precorrin-6B C5,15-methyltransferase / cobalt-precorrin-6B C5,C15-methyltransferase: cbiE.
12. Cobalt-precorrin 8 <=> Cobyrinate (R05814, EC 5.4.99.60). Catalysed by precorrin-8X/cobalt-precorrin-8 methylmutase: L9O85_06745.
13. Cobyrinate <=> Cob(II)yrinate a,c diamide. Cobyrinate + 2 L-Glutamine + 2 ATP + 2 H2O <=> Cob(II)yrinate a,c diamide + 2 L-Glutamate + 2 ADP + 2 Orthophosphate (R05815, EC 6.3.5.11). Catalysed by cobyrinic acid a,c-diamide synthase: L9O85_07260.

## De novo purine biosynthesis, PRPP + glutamine => IMP (module M00048, partly present)
1. 5-Phospho-alpha-D-ribose 1-diphosphate + L-Glutamine <=> 5-Phosphoribosylamine. 5-Phosphoribosylamine + Diphosphate + L-Glutamate <=> L-Glutamine + 5-Phospho-alpha-D-ribose 1-diphosphate + H2O (R01072, EC 2.4.2.14). Catalysed by amidophosphoribosyltransferase: purF (L9O85_08480), L9O85_12050.
2. 5-Phosphoribosylamine <=> 5'-Phosphoribosylglycinamide. ATP + 5-Phosphoribosylamine + Glycine <=> ADP + Orthophosphate + 5'-Phosphoribosylglycinamide (R04144, EC 6.3.4.13). Catalysed by phosphoribosylamine---glycine ligase: purD (L9O85_12090).
3. 5'-Phosphoribosylglycinamide <=> 5'-Phosphoribosyl-N-formylglycinamide. 10-Formyltetrahydrofolate + 5'-Phosphoribosylglycinamide <=> Tetrahydrofolate + 5'-Phosphoribosyl-N-formylglycinamide (R04325, EC 2.1.2.2). Catalysed by phosphoribosylglycinamide formyltransferase 1: purN (L9O85_12060).
4. 5'-Phosphoribosyl-N-formylglycinamide <=> 2-(Formamido)-N1-(5'-phosphoribosyl)acetamidine. ATP + 5'-Phosphoribosyl-N-formylglycinamide + L-Glutamine + H2O <=> ADP + Orthophosphate + 2-(Formamido)-N1-(5'-phosphoribosyl)acetamidine + L-Glutamate (R04463, EC 6.3.5.3). Catalysed by phosphoribosylformylglycinamidine synthase: L9O85_01390.
5. 2-(Formamido)-N1-(5'-phosphoribosyl)acetamidine <=> Aminoimidazole ribotide. ATP + 2-(Formamido)-N1-(5'-phosphoribosyl)acetamidine <=> ADP + Orthophosphate + Aminoimidazole ribotide (R04208, EC 6.3.3.1). Catalysed by phosphoribosylformylglycinamidine cyclo-ligase: purM (L9O85_12055).
6. Aminoimidazole ribotide <=> 5-Carboxyamino-1-(5-phospho-D-ribosyl)imidazole. Reaction R07404. No gene is listed for this step.
7. 5-Carboxyamino-1-(5-phospho-D-ribosyl)imidazole <=> 1-(5-Phospho-D-ribosyl)-5-amino-4-imidazolecarboxylate (R07405, EC 5.4.99.18). Catalysed by 5-(carboxyamino)imidazole ribonucleotide mutase: purE (L9O85_12040).
8. 1-(5-Phospho-D-ribosyl)-5-amino-4-imidazolecarboxylate <=> 1-(5'-Phosphoribosyl)-5-amino-4-(N-succinocarboxamide)-imidazole. ATP + 1-(5-Phospho-D-ribosyl)-5-amino-4-imidazolecarboxylate + L-Aspartate <=> ADP + Orthophosphate + 1-(5'-Phosphoribosyl)-5-amino-4-(N-succinocarboxamide)-imidazole (R04591, EC 6.3.2.6). Catalysed by phosphoribosylaminoimidazole-succinocarboxamide synthase: L9O85_12045.
9. 1-(5'-Phosphoribosyl)-5-amino-4-(N-succinocarboxamide)-imidazole <=> 1-(5'-Phosphoribosyl)-5-amino-4-imidazolecarboxamide. 1-(5'-Phosphoribosyl)-5-amino-4-(N-succinocarboxamide)-imidazole <=> Fumarate + 1-(5'-Phosphoribosyl)-5-amino-4-imidazolecarboxamide (R04559, EC 4.3.2.2). Catalysed by adenylosuccinate lyase: purB (L9O85_07340).
10. 1-(5'-Phosphoribosyl)-5-amino-4-imidazolecarboxamide <=> 1-(5'-Phosphoribosyl)-5-formamido-4-imidazolecarboxamide. 10-Formyltetrahydrofolate + 1-(5'-Phosphoribosyl)-5-amino-4-imidazolecarboxamide <=> Tetrahydrofolate + 1-(5'-Phosphoribosyl)-5-formamido-4-imidazolecarboxamide (R04560, EC 2.1.2.3). Catalysed by phosphoribosylaminoimidazolecarboxamide formyltransferase / IMP cyclohydrolase: L9O85_12080.
11. 1-(5'-Phosphoribosyl)-5-formamido-4-imidazolecarboxamide <=> IMP. IMP + H2O <=> 1-(5'-Phosphoribosyl)-5-formamido-4-imidazolecarboxamide (R01127, EC 3.5.4.10). Catalysed by phosphoribosylaminoimidazolecarboxamide formyltransferase / IMP cyclohydrolase: L9O85_12080; IMP cyclohydrolase: L9O85_12075.

## Lysine biosynthesis, succinyl-DAP pathway, aspartate => lysine (module M00016, partly present)
1. L-Aspartate <=> 4-Phospho-L-aspartate. Reaction R00480 (L9O85_12770), as in step 1 of module M00527.
2. 4-Phospho-L-aspartate <=> L-Aspartate 4-semialdehyde. Reaction R02291 (asd), as in step 2 of module M00527.
3. L-Aspartate 4-semialdehyde <=> (2S,4S)-4-Hydroxy-2,3,4,5-tetrahydrodipicolinate. Reaction R10147 (L9O85_06085, dapA), as in step 3 of module M00527.
4. (2S,4S)-4-Hydroxy-2,3,4,5-tetrahydrodipicolinate <=> 2,3,4,5-Tetrahydrodipicolinate. Reaction R04198 (dapB), as in step 4 of module M00527. Alternatively: Reaction R04199 (dapB), as in step 4 of module M00527.
5. 2,3,4,5-Tetrahydrodipicolinate <=> N-Succinyl-2-L-amino-6-oxoheptanedioate. Reaction R04365. No gene is listed for this step.
6. N-Succinyl-2-L-amino-6-oxoheptanedioate <=> N-Succinyl-LL-2,6-diaminoheptanedioate. N-Succinyl-LL-2,6-diaminoheptanedioate + 2-Oxoglutarate <=> N-Succinyl-2-L-amino-6-oxoheptanedioate + L-Glutamate (R04475, EC 2.6.1.17). Catalysed by acetylornithine/N-succinyldiaminopimelate aminotransferase: L9O85_12345.
7. N-Succinyl-LL-2,6-diaminoheptanedioate <=> LL-2,6-Diaminoheptanedioate. N-Succinyl-LL-2,6-diaminoheptanedioate + H2O <=> Succinate + LL-2,6-Diaminoheptanedioate (R02734, EC 3.5.1.18). Catalysed by succinyl-diaminopimelate desuccinylase: pepV (L9O85_14445).
8. LL-2,6-Diaminoheptanedioate <=> meso-2,6-Diaminoheptanedioate. Reaction R02735 (dapF), as in step 6 of module M00527.
9. meso-2,6-Diaminoheptanedioate <=> L-Lysine. Reaction R00451 (L9O85_11000), as in step 7 of module M00527.

## Reductive pentose phosphate cycle (Calvin cycle) (module M00165, partly present)
1. CO2 + D-Ribulose 1,5-bisphosphate <=> 3-Phospho-D-glycerate. Reaction R00024. No gene is listed for this step.
2. 3-Phospho-D-glycerate <=> 3-Phospho-D-glyceroyl phosphate. Reaction R01512 (L9O85_13930), as in step 7 of module M00001.
3. 3-Phospho-D-glyceroyl phosphate <=> D-Glyceraldehyde 3-phosphate. Reaction R01061 (gap), as in step 6 of module M00001.
4. D-Glyceraldehyde 3-phosphate <=> Glycerone phosphate. Reaction R01015 (tpiA), as in step 5 of module M00001.
5. D-Glyceraldehyde 3-phosphate + Glycerone phosphate <=> D-Fructose 1,6-bisphosphate. Reaction R01068 (fba), as in step 4 of module M00001.
6. D-Fructose 1,6-bisphosphate <=> D-Fructose 6-phosphate. Reaction R00762. No gene is listed for this step.
7. D-Fructose 6-phosphate + D-Glyceraldehyde 3-phosphate <=> D-Erythrose 4-phosphate + D-Xylulose 5-phosphate (R01067, EC 2.2.1.1). Catalysed by transketolase: L9O85_05300, L9O85_05305, L9O85_13425, L9O85_13430.
8. D-Erythrose 4-phosphate + Glycerone phosphate <=> Sedoheptulose 1,7-bisphosphate. Sedoheptulose 1,7-bisphosphate <=> Glycerone phosphate + D-Erythrose 4-phosphate (R01829, EC 4.1.2.13). Catalysed by fructose-bisphosphate aldolase, class II: fba.
9. From the product of step 7: D-Erythrose 4-phosphate + D-Fructose 6-phosphate <=> Sedoheptulose 7-phosphate + D-Glyceraldehyde 3-phosphate. Reaction R08575. No gene is listed for this step.
10. From the product of step 8: Sedoheptulose 1,7-bisphosphate <=> Sedoheptulose 7-phosphate. Reaction R01845. No gene is listed for this step.
11. Sedoheptulose 7-phosphate + D-Glyceraldehyde 3-phosphate <=> D-Ribose 5-phosphate + D-Xylulose 5-phosphate (R01641, EC 2.2.1.1). Catalysed by transketolase: L9O85_05300, L9O85_05305, L9O85_13425, L9O85_13430.
12. D-Ribose 5-phosphate <=> D-Ribulose 5-phosphate (R01056, EC 5.3.1.6). Catalysed by ribose 5-phosphate isomerase B: rpiB (L9O85_01645), L9O85_02025.
13. From the product of step 11: D-Xylulose 5-phosphate <=> D-Ribulose 5-phosphate. D-Ribulose 5-phosphate <=> D-Xylulose 5-phosphate (R01529, EC 5.1.3.1). Catalysed by ribulose-phosphate 3-epimerase: rpe (L9O85_12375).
14. D-Ribulose 5-phosphate <=> D-Ribulose 1,5-bisphosphate. Reaction R01523. No gene is listed for this step.

## Methionine biosynthesis, aspartate => homoserine => methionine (module M00017, partly present)
1. L-Aspartate <=> 4-Phospho-L-aspartate. Reaction R00480 (L9O85_12770), as in step 1 of module M00527.
2. 4-Phospho-L-aspartate <=> L-Aspartate 4-semialdehyde. Reaction R02291 (asd), as in step 2 of module M00527.
3. L-Aspartate 4-semialdehyde <=> L-Homoserine. Reaction R01773 (L9O85_12775), as in step 3 of module M00018. Alternatively: Reaction R01775 (L9O85_12775), as in step 3 of module M00018.
4. L-Homoserine <=> O-Succinyl-L-homoserine. Succinyl-CoA + L-Homoserine <=> CoA + O-Succinyl-L-homoserine (R01777, EC 2.3.1.46). Catalysed by homoserine O-succinyltransferase/O-acetyltransferase: metA (L9O85_03240).
5. O-Succinyl-L-homoserine <=> L-Cystathionine. Reaction R03260. No gene is listed for this step.
6. From the product of step 3: L-Homoserine <=> O-Phospho-L-homoserine. Reaction R01771 (thrH), as in step 4 of module M00018.
7. O-Phospho-L-homoserine <=> L-Cystathionine. Reaction R13363. No gene is listed for this step.
8. L-Cystathionine <=> L-Homocysteine. L-Cystathionine + H2O <=> L-Homocysteine + Ammonia + Pyruvate (R01286, EC 4.4.1.13). Catalysed by cysteine-S-conjugate beta-lyase: L9O85_10430.
9. L-Homocysteine <=> L-Methionine. 5-Methyltetrahydrofolate + L-Homocysteine <=> Tetrahydrofolate + L-Methionine (R00946, EC 2.1.1.13). Catalysed by 5-methyltetrahydrofolate--homocysteine methyltransferase: L9O85_12835.

## C5 isoprenoid biosynthesis, non-mevalonate pathway (module M00096, partly present)
1. D-Glyceraldehyde 3-phosphate + Pyruvate <=> 1-Deoxy-D-xylulose 5-phosphate. Pyruvate + D-Glyceraldehyde 3-phosphate <=> 1-Deoxy-D-xylulose 5-phosphate + CO2 (R05636, EC 2.2.1.7). Catalysed by 1-deoxy-D-xylulose-5-phosphate synthase: dxs (L9O85_06280).
2. 1-Deoxy-D-xylulose 5-phosphate <=> 2-C-Methyl-D-erythritol 4-phosphate. 2-C-Methyl-D-erythritol 4-phosphate + NADP+ <=> 1-Deoxy-D-xylulose 5-phosphate + NADPH + H+ (R05688, EC 1.1.1.267). Catalysed by 1-deoxy-D-xylulose-5-phosphate reductoisomerase: L9O85_06925.
3. 2-C-Methyl-D-erythritol 4-phosphate <=> 4-(Cytidine 5'-diphospho)-2-C-methyl-D-erythritol. 2-C-Methyl-D-erythritol 4-phosphate + CTP <=> 4-(Cytidine 5'-diphospho)-2-C-methyl-D-erythritol + Diphosphate (R05633, EC 2.7.7.60). Catalysed by 2-C-methyl-D-erythritol 4-phosphate cytidylyltransferase: ispD (L9O85_07515).
4. 4-(Cytidine 5'-diphospho)-2-C-methyl-D-erythritol <=> 2-Phospho-4-(cytidine 5'-diphospho)-2-C-methyl-D-erythritol. 4-(Cytidine 5'-diphospho)-2-C-methyl-D-erythritol + ATP <=> 2-Phospho-4-(cytidine 5'-diphospho)-2-C-methyl-D-erythritol + ADP (R05634, EC 2.7.1.148). Catalysed by 4-diphosphocytidyl-2-C-methyl-D-erythritol kinase: ispE (L9O85_03185).
5. 2-Phospho-4-(cytidine 5'-diphospho)-2-C-methyl-D-erythritol <=> 2-C-Methyl-D-erythritol 2,4-cyclodiphosphate. 2-Phospho-4-(cytidine 5'-diphospho)-2-C-methyl-D-erythritol <=> 2-C-Methyl-D-erythritol 2,4-cyclodiphosphate + CMP (R05637, EC 4.6.1.12). Catalysed by 2-C-methyl-D-erythritol 2,4-cyclodiphosphate synthase: ispF (L9O85_07510).
6. 2-C-Methyl-D-erythritol 2,4-cyclodiphosphate <=> 1-Hydroxy-2-methyl-2-butenyl 4-diphosphate. 2-C-Methyl-D-erythritol 2,4-cyclodiphosphate + 2 Reduced ferredoxin <=> 1-Hydroxy-2-methyl-2-butenyl 4-diphosphate + H2O + 2 Oxidized ferredoxin (R08689, EC 1.17.7.1). Catalysed by (E)-4-hydroxy-3-methylbut-2-enyl-diphosphate synthase: ispG (L9O85_06935). Alternatively: 1-Hydroxy-2-methyl-2-butenyl 4-diphosphate + H2O + Oxidized flavodoxin <=> 2-C-Methyl-D-erythritol 2,4-cyclodiphosphate + Reduced flavodoxin (R10859, EC 1.17.7.3). Catalysed by (E)-4-hydroxy-3-methylbut-2-enyl-diphosphate synthase: ispG.
7. 1-Hydroxy-2-methyl-2-butenyl 4-diphosphate <=> Isopentenyl diphosphate. Reaction R05884. No gene is listed for this step.
8. Isopentenyl diphosphate <=> Dimethylallyl diphosphate. Reaction R01123. No gene is listed for this step.

## Cobalamin biosynthesis, aerobic, uroporphyrinogen III => precorrin 2 => cobyrinate a,c-diamide (module M00925, partly present)
1. Uroporphyrinogen III <=> Precorrin 2. Reaction R03194. No gene is listed for this step.
2. Precorrin 2 <=> Precorrin 3A. S-Adenosyl-L-methionine + Precorrin 2 <=> S-Adenosyl-L-homocysteine + Precorrin 3A + H+ (R03948, EC 2.1.1.130). Catalysed by precorrin-2/cobalt-factor-2 C20-methyltransferase: cobI.
3. Precorrin 3A <=> Precorrin 3B. Reaction R05217. No gene is listed for this step.
4. Precorrin 3B <=> Precorrin 4. S-Adenosyl-L-methionine + Precorrin 3B <=> S-Adenosyl-L-homocysteine + Precorrin 4 (R05180, EC 2.1.1.131). Catalysed by precorrin-3B C17-methyltransferase / cobalt-factor III methyltransferase: cobJ.
5. Precorrin 4 <=> Precorrin 5. S-Adenosyl-L-methionine + Precorrin 4 <=> S-Adenosyl-L-homocysteine + Precorrin 5 (R05181, EC 2.1.1.133). Catalysed by precorrin-4/cobalt-precorrin-4 C11-methyltransferase: cobM.
6. Precorrin 5 <=> Precorrin 6X. Reaction R05219. No gene is listed for this step.
7. Precorrin 6X <=> Precorrin 6Y. Precorrin 6Y + NADP+ <=> Precorrin 6X + NADPH + H+ (R05150, EC 1.3.1.54). Catalysed by precorrin-6A/cobalt-precorrin-6A reductase: cobK.
8. Precorrin 6Y <=> Precorrin 8X. 2 S-Adenosyl-L-methionine + Precorrin 6Y <=> 2 S-Adenosyl-L-homocysteine + Precorrin 8X + CO2 (R05149, EC 2.1.1.132). Catalysed by precorrin-6B C5,15-methyltransferase / cobalt-precorrin-6B C5,C15-methyltransferase: cbiE.
9. Precorrin 8X <=> Hydrogenobyrinate (R05177, EC 5.4.99.61). Catalysed by precorrin-8X/cobalt-precorrin-8 methylmutase: L9O85_06745.
10. Hydrogenobyrinate <=> Hydrogenobyrinate a,c diamide. Hydrogenobyrinate + 2 L-Glutamine + 2 ATP + 2 H2O <=> Hydrogenobyrinate a,c diamide + 2 Orthophosphate + 2 L-Glutamate + 2 ADP (R05224, EC 6.3.5.9). Catalysed by cobyrinic acid a,c-diamide synthase: L9O85_07260.
11. Hydrogenobyrinate a,c diamide <=> Cob(II)yrinate a,c diamide. Reaction R05227. No gene is listed for this step.

## De novo pyrimidine biosynthesis, glutamine (+ PRPP) => UMP (module M00051, partly present)
1. L-Glutamine <=> Carbamoyl phosphate. 2 ATP + L-Glutamine + HCO3- + H2O <=> 2 ADP + Orthophosphate + L-Glutamate + Carbamoyl phosphate (R00575, EC 6.3.5.5). Catalysed by carbamoyl-phosphate synthase large subunit: carB (L9O85_08620); carbamoyl-phosphate synthase small subunit: L9O85_08615.
2. Carbamoyl phosphate <=> N-Carbamoyl-L-aspartate. Carbamoyl phosphate + L-Aspartate <=> Orthophosphate + N-Carbamoyl-L-aspartate (R01397, EC 2.1.3.2). Catalysed by aspartate carbamoyltransferase catalytic subunit: pyrB (L9O85_13185).
3. N-Carbamoyl-L-aspartate <=> (S)-Dihydroorotate. (S)-Dihydroorotate + H2O <=> N-Carbamoyl-L-aspartate (R01993, EC 3.5.2.3). Catalysed by dihydroorotase: L9O85_03300, L9O85_06490, L9O85_06495, L9O85_10435.
4. (S)-Dihydroorotate <=> Orotate. (S)-Dihydroorotate + NAD+ <=> Orotate + H+ + NADH (R01869, EC 1.3.1.14). Catalysed by dihydroorotate dehydrogenase electron transfer subunit: L9O85_03320; dihydroorotate dehydrogenase (NAD+) catalytic subunit: L9O85_03325.
5. Orotate + 5-Phospho-alpha-D-ribose 1-diphosphate <=> Orotidine 5'-phosphate. Orotidine 5'-phosphate + Diphosphate <=> Orotate + 5-Phospho-alpha-D-ribose 1-diphosphate (R01870, EC 2.4.2.10). Catalysed by orotate phosphoribosyltransferase: pyrE (L9O85_04330).
6. Orotidine 5'-phosphate <=> UMP. Orotidine 5'-phosphate <=> UMP + CO2 (R00965, EC 4.1.1.23). Catalysed by orotidine-5'-phosphate decarboxylase: pyrF (L9O85_03310).

## Pimeloyl-ACP biosynthesis, BioC-BioH pathway, malonyl-ACP => pimeloyl-ACP (module M00572, partly present)
1. Malonyl-[acyl-carrier protein] <=> Malonyl-[acp] methyl ester. Reaction R09543. No gene is listed for this step.
2. Malonyl-[acp] methyl ester <=> 3-Ketoglutaryl-[acp] methyl ester. Malonyl-[acp] methyl ester + Malonyl-[acyl-carrier protein] <=> 3-Ketoglutaryl-[acp] methyl ester + CO2 + Acyl-carrier protein (R10115, EC 2.3.1.179). Catalysed by 3-oxoacyl-[acyl-carrier-protein] synthase II: fabF.
3. 3-Ketoglutaryl-[acp] methyl ester <=> 3-Hydroxyglutaryl-[acp] methyl ester. 3-Ketoglutaryl-[acp] methyl ester + NADPH + H+ <=> 3-Hydroxyglutaryl-[acp] methyl ester + NADP+ (R10116, EC 1.1.1.100). Catalysed by 3-oxoacyl-[acyl-carrier protein] reductase: fabG, L9O85_02345, L9O85_02485, L9O85_12255, L9O85_12260, L9O85_12265.
4. 3-Hydroxyglutaryl-[acp] methyl ester <=> Enoylglutaryl-[acp] methyl ester. 3-Hydroxyglutaryl-[acp] methyl ester <=> Enoylglutaryl-[acp] methyl ester + H2O (R10117, EC 4.2.1.59). Catalysed by 3-hydroxyacyl-[acyl-carrier-protein] dehydratase: fabZ.
5. Enoylglutaryl-[acp] methyl ester <=> Glutaryl-[acp] methyl ester. Reaction R10118. No gene is listed for this step.
6. Glutaryl-[acp] methyl ester <=> 3-Ketopimeloyl-[acp] methyl ester. Glutaryl-[acp] methyl ester + Malonyl-[acyl-carrier protein] <=> 3-Ketopimeloyl-[acp] methyl ester + CO2 + Acyl-carrier protein (R10119, EC 2.3.1.179). Catalysed by 3-oxoacyl-[acyl-carrier-protein] synthase II: fabF.
7. 3-Ketopimeloyl-[acp] methyl ester <=> 3-Hydroxypimeloyl-[acp] methyl ester. 3-Ketopimeloyl-[acp] methyl ester + NADPH + H+ <=> 3-Hydroxypimeloyl-[acp] methyl ester + NADP+ (R10120, EC 1.1.1.100). Catalysed by 3-oxoacyl-[acyl-carrier protein] reductase: fabG, L9O85_02345, L9O85_02485, L9O85_12255, L9O85_12260, L9O85_12265.
8. 3-Hydroxypimeloyl-[acp] methyl ester <=> Enoylpimeloyl-[acp] methyl ester. 3-Hydroxypimeloyl-[acp] methyl ester <=> Enoylpimeloyl-[acp] methyl ester + H2O (R10121, EC 4.2.1.59). Catalysed by 3-hydroxyacyl-[acyl-carrier-protein] dehydratase: fabZ.
9. Enoylpimeloyl-[acp] methyl ester <=> Pimeloyl-[acyl-carrier protein] methyl ester. Reaction R10122. No gene is listed for this step.
10. Pimeloyl-[acyl-carrier protein] methyl ester <=> Pimeloyl-[acyl-carrier protein]. Reaction R09725. No gene is listed for this step.

## Shikimate pathway, phosphoenolpyruvate + erythrose-4P => chorismate (module M00022, partly present)
1. Phosphoenolpyruvate + D-Erythrose 4-phosphate <=> 2-Dehydro-3-deoxy-D-arabino-heptonate 7-phosphate. Reaction R01826. No gene is listed for this step.
2. 2-Dehydro-3-deoxy-D-arabino-heptonate 7-phosphate <=> 3-Dehydroquinate. Reaction R03083. No gene is listed for this step.
3. 3-Dehydroquinate <=> 3-Dehydroshikimate. 3-Dehydroquinate <=> 3-Dehydroshikimate + H2O (R03084, EC 4.2.1.10). Catalysed by 3-dehydroquinate dehydratase I: aroD (L9O85_02640), aroD (L9O85_03360), aroD (L9O85_06020).
4. 3-Dehydroshikimate <=> Shikimate. Reaction R02413. No gene is listed for this step.
5. Shikimate <=> Shikimate 3-phosphate. ATP + Shikimate <=> ADP + Shikimate 3-phosphate (R02412, EC 2.7.1.71). Catalysed by shikimate kinase: L9O85_03610, L9O85_13160.
6. Shikimate 3-phosphate <=> 5-O-(1-Carboxyvinyl)-3-phosphoshikimate. Phosphoenolpyruvate + Shikimate 3-phosphate <=> Orthophosphate + 5-O-(1-Carboxyvinyl)-3-phosphoshikimate (R03460, EC 2.5.1.19). Catalysed by 3-phosphoshikimate 1-carboxyvinyltransferase: L9O85_03600.
7. 5-O-(1-Carboxyvinyl)-3-phosphoshikimate <=> Chorismate. 5-O-(1-Carboxyvinyl)-3-phosphoshikimate <=> Chorismate + Orthophosphate (R01714, EC 4.2.3.5). Catalysed by chorismate synthase: L9O85_03605.

## Guanine ribonucleotide biosynthesis, IMP => GDP,GTP (module M00050, partly present)
1. IMP <=> Xanthosine 5'-phosphate. IMP + NAD+ + H2O <=> Xanthosine 5'-phosphate + NADH + H+ (R01130, EC 1.1.1.205). Catalysed by IMP dehydrogenase: guaB (L9O85_10825).
2. Xanthosine 5'-phosphate <=> GMP. ATP + Xanthosine 5'-phosphate + Ammonia <=> AMP + Diphosphate + GMP (R01230, EC 6.3.5.2). Catalysed by GMP synthase (glutamine-hydrolysing): guaA (L9O85_04845), guaA (L9O85_08630). Alternatively: ATP + Xanthosine 5'-phosphate + L-Glutamine + H2O <=> AMP + Diphosphate + GMP + L-Glutamate (R01231, EC 6.3.5.2). Catalysed by GMP synthase (glutamine-hydrolysing): guaA.
3. GMP <=> GDP. ATP + GMP <=> ADP + GDP (R00332, EC 2.7.4.8). Catalysed by guanylate kinase: gmk (L9O85_07450).
4. GDP <=> GTP. Reaction R00330. No gene is listed for this step.

## Adenine ribonucleotide degradation, AMP => Urate (module M00958, partly present)
1. AMP <=> IMP. Reaction R00181. No gene is listed for this step.
2. IMP <=> Inosine. IMP + H2O <=> Inosine + Orthophosphate (R01126, EC 3.1.3.5). Catalysed by 5'-nucleotidase / UDP-sugar diphosphatase: L9O85_00110.
3. From the substrate of step 1: AMP <=> Adenosine. AMP + H2O <=> Adenosine + Orthophosphate (R00183, EC 3.1.3.5). Catalysed by 5'-nucleotidase / UDP-sugar diphosphatase: L9O85_00110.
4. Adenosine <=> Inosine. Adenosine + H2O <=> Inosine + Ammonia (R01560, EC 3.5.4.4). Catalysed by purine-nucleoside/S-methyl-5'-thioadenosine phosphorylase / adenosine deaminase: pgeF (L9O85_01400).
5. Inosine <=> Hypoxanthine. Inosine + Orthophosphate <=> Hypoxanthine + alpha-D-Ribose 1-phosphate (R01863, EC 2.4.2.1). Catalysed by purine-nucleoside phosphorylase: L9O85_13560; purine-nucleoside/S-methyl-5'-thioadenosine phosphorylase / adenosine deaminase: pgeF.
6. Hypoxanthine <=> Xanthine. Reaction R01768 or R01769. No gene is listed for this step.
7. Xanthine <=> Urate. Reaction R02103 or R02107. No gene is listed for this step.

## Phenylalanine biosynthesis, chorismate => phenylpyruvate => phenylalanine (module M00024, partly present)
1. Chorismate <=> Prephenate (R01715, EC 5.4.99.5). Catalysed by chorismate mutase: L9O85_12780; chorismate mutase / prephenate dehydratase: L9O85_02480.
2. Prephenate <=> Phenylpyruvate. Prephenate <=> Phenylpyruvate + H2O + CO2 (R01373, EC 4.2.1.51). Catalysed by chorismate mutase / prephenate dehydratase: L9O85_02480.
3. Phenylpyruvate <=> L-Phenylalanine. L-Phenylalanine + 2-Oxoglutarate <=> Phenylpyruvate + L-Glutamate (R00694, EC 2.6.1.1, 2.6.1.9). Catalysed by aspartate aminotransferase: L9O85_07335; histidinol-phosphate aminotransferase: hisC; aspartate aminotransferase: L9O85_12395.

## Tyrosine biosynthesis, chorismate => HPP => tyrosine (module M00025, partly present)
1. Chorismate <=> Prephenate. Reaction R01715 (L9O85_12780, L9O85_02480), as in step 1 of module M00024.
2. Prephenate <=> 3-(4-Hydroxyphenyl)pyruvate. Prephenate + NAD+ <=> 3-(4-Hydroxyphenyl)pyruvate + CO2 + NADH + H+ (R01728, EC 1.3.1.12). Catalysed by prephenate dehydrogenase: L9O85_13090.
3. 3-(4-Hydroxyphenyl)pyruvate <=> L-Tyrosine. L-Tyrosine + 2-Oxoglutarate <=> 3-(4-Hydroxyphenyl)pyruvate + L-Glutamate (R00734, EC 2.6.1.1, 2.6.1.9). Catalysed by aspartate aminotransferase: L9O85_07335; histidinol-phosphate aminotransferase: hisC; aspartate aminotransferase: L9O85_12395.

## C10-C20 isoprenoid biosynthesis, bacteria (module M00364, partly present)
1. Dimethylallyl diphosphate + Isopentenyl diphosphate <=> Geranyl diphosphate. Dimethylallyl diphosphate + Isopentenyl diphosphate <=> Diphosphate + Geranyl diphosphate (R01658, EC 2.5.1.1). Catalysed by geranylgeranyl diphosphate synthase, type II: L9O85_06270.
2. Geranyl diphosphate + Isopentenyl diphosphate <=> trans,trans-Farnesyl diphosphate. Geranyl diphosphate + Isopentenyl diphosphate <=> Diphosphate + trans,trans-Farnesyl diphosphate (R02003, EC 2.5.1.10). Catalysed by geranylgeranyl diphosphate synthase, type II: L9O85_06270.
3. trans,trans-Farnesyl diphosphate + Isopentenyl diphosphate <=> Geranylgeranyl diphosphate. trans,trans-Farnesyl diphosphate + Isopentenyl diphosphate <=> Diphosphate + Geranylgeranyl diphosphate (R02061, EC 2.5.1.29). Catalysed by geranylgeranyl diphosphate synthase, type II: L9O85_06270.

## Methionine degradation (module M00035, partly present)
1. L-Methionine <=> S-Adenosyl-L-methionine. Orthophosphate + Diphosphate + S-Adenosyl-L-methionine <=> ATP + L-Methionine + H2O (R00177, EC 2.5.1.6). Catalysed by S-adenosylmethionine synthetase: metK (L9O85_01910).
2. S-Adenosyl-L-methionine <=> S-Adenosyl-L-homocysteine. S-Adenosyl-L-methionine + DNA cytosine <=> S-Adenosyl-L-homocysteine + 5-Methylcytosine in DNA (R04858, EC 2.1.1.37). Catalysed by DNA (cytosine-5)-methyltransferase 1: L9O85_08005, L9O85_09145.
3. S-Adenosyl-L-homocysteine <=> L-Homocysteine. S-Adenosyl-L-homocysteine + H2O <=> Adenosine + L-Homocysteine (R00192, EC 3.13.2.1). Catalysed by adenosylhomocysteinase: L9O85_11625.
4. L-Serine + L-Homocysteine <=> L-Cystathionine. Reaction R01290. No gene is listed for this step.

## Adenine ribonucleotide biosynthesis, IMP => ADP,ATP (module M00049, partly present)
1. IMP <=> N6-(1,2-Dicarboxyethyl)-AMP. GTP + IMP + L-Aspartate <=> GDP + Orthophosphate + N6-(1,2-Dicarboxyethyl)-AMP (R01135, EC 6.3.4.4). Catalysed by adenylosuccinate synthase: L9O85_10290.
2. N6-(1,2-Dicarboxyethyl)-AMP <=> AMP. N6-(1,2-Dicarboxyethyl)-AMP <=> Fumarate + AMP (R01083, EC 4.3.2.2). Catalysed by adenylosuccinate lyase: purB.
3. AMP <=> ADP. ATP + AMP <=> 2 ADP (R00127, EC 2.7.4.3). Catalysed by adenylate kinase: L9O85_14125.
4. ADP <=> ATP. Reaction R00331. No gene is listed for this step.

## Pyrimidine ribonucleotide biosynthesis, UMP => UDP/UTP,CDP/CTP (module M00052, partly present)
1. UMP <=> UDP. ATP + UMP <=> ADP + UDP (R00158, EC 2.7.4.22). Catalysed by uridylate kinase: pyrH (L9O85_06905).
2. UDP <=> UTP. Reaction R00156. No gene is listed for this step.
3. UTP <=> CTP. ATP + UTP + Ammonia <=> ADP + Orthophosphate + CTP (R00571, EC 6.3.4.2). Catalysed by CTP synthase: L9O85_00080. Alternatively: ATP + UTP + L-Glutamine + H2O <=> ADP + Orthophosphate + CTP + L-Glutamate (R00573, EC 6.3.4.2). Catalysed by CTP synthase: L9O85_00080.
4. CTP <=> CDP. Reaction R00570. No gene is listed for this step.

## Polyamine biosynthesis, arginine => agmatine => putrescine => spermidine (module M00133, partly present)
1. L-Arginine <=> Agmatine. L-Arginine <=> Agmatine + CO2 (R00566, EC 4.1.1.19). Catalysed by arginine decarboxylase: L9O85_04540.
2. Agmatine <=> Putrescine. Agmatine + H2O <=> Putrescine + Urea (R01157, EC 3.5.3.11). Catalysed by agmatinase: speB (L9O85_04550), L9O85_11620.
3. New starting compound: S-Adenosyl-L-methionine <=> S-Adenosylmethioninamine. Reaction R00178. No gene is listed for this step.
4. S-Adenosylmethioninamine + Putrescine <=> Spermidine. S-Adenosylmethioninamine + Putrescine <=> 5'-Methylthioadenosine + Spermidine (R01920, EC 2.5.1.16). Catalysed by spermidine synthase: speE (L9O85_04545).

## Histidine degradation, histidine => N-formiminoglutamate => glutamate (module M00045, partly present)
1. L-Histidine <=> Urocanate. Reaction R01168. No gene is listed for this step.
2. Urocanate <=> 4-Imidazolone-5-propanoate. 4-Imidazolone-5-propanoate <=> Urocanate + H2O (R02914, EC 4.2.1.49). Catalysed by urocanate hydratase: L9O85_05115.
3. 4-Imidazolone-5-propanoate <=> N-Formimino-L-glutamate. 4-Imidazolone-5-propanoate + H2O <=> N-Formimino-L-glutamate (R02288, EC 3.5.2.7). Catalysed by imidazolonepropionase: hutI (L9O85_05135).
4. N-Formimino-L-glutamate <=> N-Formyl-L-glutamate. Reaction R02286. No gene is listed for this step.
5. N-Formyl-L-glutamate <=> L-Glutamate. Reaction R00525. No gene is listed for this step.
  Alternative to steps 4-5: N-Formimino-L-glutamate <=> L-Glutamate. 5-Formiminotetrahydrofolate + L-Glutamate <=> Tetrahydrofolate + N-Formimino-L-glutamate (R02287, EC 2.1.2.5). Catalysed by glutamate formiminotransferase / 5-formyltetrahydrofolate cyclo-ligase: ftcD (L9O85_05265), ftcD (L9O85_05280).

## Isoleucine biosynthesis, pyruvate => 2-oxobutanoate (module M00535, partly present)
1. Pyruvate <=> (R)-2-Methylmalate. Reaction R07399. No gene is listed for this step.
2. (R)-2-Methylmalate <=> 2-Methylmaleate. (R)-2-Methylmalate <=> 2-Methylmaleate + H2O (R03896, EC 4.2.1.35). Catalysed by 3-isopropylmalate/(R)-2-methylmalate dehydratase large subunit: leuC; 3-isopropylmalate/(R)-2-methylmalate dehydratase small subunit: L9O85_07325.
3. 2-Methylmaleate <=> D-erythro-3-Methylmalate. 2-Methylmaleate + H2O <=> D-erythro-3-Methylmalate (R03898, EC 4.2.1.35). Catalysed by 3-isopropylmalate/(R)-2-methylmalate dehydratase large subunit: leuC; 3-isopropylmalate/(R)-2-methylmalate dehydratase small subunit: L9O85_07325.
4. D-erythro-3-Methylmalate <=> 2-Oxobutanoate. 2-Oxobutanoate + CO2 + NADH + H+ <=> D-erythro-3-Methylmalate + NAD+ (R00994, EC 1.1.1.85). Catalysed by 3-isopropylmalate dehydrogenase: leuB.

## Pyrimidine deoxyribonucleotide biosynthesis, UDP => dTTP (module M00938, partly present)
1. UDP <=> dUDP. Reaction R02018. No gene is listed for this step.
2. dUDP <=> dUTP. Reaction R02331. No gene is listed for this step.
3. dUTP <=> dUMP. dUTP + H2O <=> dUMP + Diphosphate (R02100, EC 3.6.1.23). Catalysed by dUTP diphosphatase: dut (L9O85_13685).
4. dUMP <=> dTMP. dUMP + 5,10-Methylenetetrahydrofolate <=> Dihydrofolate + dTMP (R02101, EC 2.1.1.45). Catalysed by thymidylate synthase: thyA (L9O85_11775).
5. dTMP <=> dTDP. ATP + dTMP <=> ADP + dTDP (R02094, EC 2.7.4.9). Catalysed by dTMP kinase: L9O85_12170.
6. dTDP <=> dTTP. Reaction R02093. No gene is listed for this step.

## Thiamine biosynthesis, archaea, AIR (+ NAD+) => TMP/TPP (module M00896, partly present)
1. Glycine + NAD+ <=> ADP-5-ethyl-4-methylthiazole-2-carboxylate. Reaction R12026. No gene is listed for this step.
2. ADP-5-ethyl-4-methylthiazole-2-carboxylate <=> 2-(2-Carboxy-4-methylthiazol-5-yl)ethyl phosphate. Reaction R10711. No gene is listed for this step.
3. New starting compound: Aminoimidazole ribotide <=> 4-Amino-2-methyl-5-(phosphooxymethyl)pyrimidine. Aminoimidazole ribotide + S-Adenosyl-L-methionine <=> 4-Amino-2-methyl-5-(phosphooxymethyl)pyrimidine + 5'-Deoxyadenosine + L-Methionine + Formate + CO (R03472, EC 4.1.99.17). Catalysed by phosphomethylpyrimidine synthase: thiC (L9O85_10635).
4. 4-Amino-2-methyl-5-(phosphooxymethyl)pyrimidine <=> 4-Amino-5-hydroxymethyl-2-methylpyrimidine diphosphate. Reaction R04509 (thiD), as in step 3 of module M00899.
5. 4-Amino-5-hydroxymethyl-2-methylpyrimidine diphosphate + 2-(2-Carboxy-4-methylthiazol-5-yl)ethyl phosphate <=> Thiamin monophosphate. 4-Amino-5-hydroxymethyl-2-methylpyrimidine diphosphate + 2-(2-Carboxy-4-methylthiazol-5-yl)ethyl phosphate <=> Thiamin monophosphate + Diphosphate + CO2 (R10712, EC 2.5.1.3). Catalysed by thiamine-phosphate pyrophosphorylase: thiE.
6. Thiamin monophosphate <=> Thiamin diphosphate. Reaction R00617. No gene is listed for this step.

## Glycogen degradation, glycogen => glucose-6P (module M00855, partly present)
1. Starch <=> D-Glucose 1-phosphate. Starch + Orthophosphate <=> Amylose + D-Glucose 1-phosphate (R02111, EC 2.4.1.1). Catalysed by glycogen phosphorylase: L9O85_01655; 4-alpha-glucanotransferase: L9O85_12795.
